No description (dengxiao01/model_contorl): Tyrosine, Tryptophan, and Phenylalanine Metabolism
Organism: Schizosaccharomyces pombe 972h-
12 reactions and 10 genes.
The model file names no subsystems; reactions are grouped by the subsystem or pathway that their identifiers have in BiGG, VMH, KEGG or MetaCyc, so a group may be only a fragment of its pathway.

reaction | equation | compartment | EC | gene rule | PMID
mnxr104378 | H(+) + 3-dehydroshikimate + NADPH <=> NADP(+) + shikimate | generic compartment 1 | 1.1.1.25, 1.1.1.282 | aro1;SPAC1834.02 | -
mnxr146106 | CO2 + 3-(4-hydroxyphenyl)pyruvate + NADPH <=> NADP(+) + prephenate | generic compartment 1 | 1.3.1.13, 1.3.1.78 | tyr1;SPCC1494.04c | -
mnxr151441 | CO2 + 3-phenylpyruvate + H2O <=> H(+) + prephenate | generic compartment 1 | 4.2.1.51, 4.2.1.91 | pha2;SPBC30D10.16 | -
mnxr153200 | chorismate <=> prephenate | generic compartment 1 | 5.4.99.5 | aro7;SPAC16E8.04c | -
mnxr104379 | 3-phosphoshikimate + H(+) + ADP <=> ATP + shikimate | generic compartment 1 | 2.7.1.71 | aro1;SPAC1834.02 | -
mnxr145290 | CO2 + (1S,2R)-1-C-(indol-3-yl)glycerol 3-phosphate + H2O <=> 1-(2-carboxyphenylamino)-1-deoxy-D-ribulose 5-phosphate + H(+) | generic compartment 1 | 4.1.1.48 | trp1;SPBC1539.09c | -
mnxr153354 | 7-phospho-2-dehydro-3-deoxy-D-arabino-heptonate <=> 3-dehydroquinate + phosphate | generic compartment 1 | 4.2.3.4 | aro1;SPAC1834.02 | -
mnxr153359 | 3-dehydroshikimate + H2O <=> 3-dehydroquinate | generic compartment 1 | 4.2.1.10 | aro1;SPAC1834.02 | -
mnxr190678 | 5-phospho-alpha-D-ribose 1-diphosphate + anthranilate <=> diphosphate + N-(5-phospho-beta-D-ribosyl)anthranilate | generic compartment 1 | 2.4.2.18 | trp4;SPBC16G5.08 | -
mnxr95843 | anthranilate + H(+) + pyruvate + L-glutamate <=> chorismate + L-glutamine | generic compartment 1 | 4.1.3.27 | trp3;SPCC1442.09 or trp1;SPBC1539.09c | -
mnxr96709 | 5-O-(1-carboxyvinyl)-3-phosphoshikimate <=> chorismate + phosphate | generic compartment 1 | 4.2.3.5 | SPCC1223.14;SPCC297.01 | -
mnxr97218 | 7-phospho-2-dehydro-3-deoxy-D-arabino-heptonate + phosphate <=> D-erythrose 4-phosphate + phosphoenolpyruvate + H2O | generic compartment 1 | 2.5.1.54, 2.5.1.55, 4.1.2.15 | SPOM_SPAC24H6.10C or aro4;SPAP8A3.07c | -